# Cardiolipin Biosynthesis CL(13:0/13:0/i-16:0/23:0) (SMP0665906)

Organism: Rattus norvegicus
Category: Metabolite Pathway / Metabolic
Propagated by homology from SMP0225405

## Description
Cardiolipin (CL) is an important component of the inner mitochondrial membrane where it constitutes about 20% of the total lipid composition. It is essential for the optimal function of numerous enzymes that are involved in mitochondrial energy metabolism (Wikipedia). Cardiolipin biosynthesis occurs mainly in the mitochondria, but there also exists an alternative synthesis route for CDP-diacylglycerol that takes place in the endoplasmic reticulum. This second route may supplement this pathway. All membrane-localized enzymes are coloured dark green in the image. First, dihydroxyacetone phosphate (or glycerone phosphate) from glycolysis is used by the cytosolic enzyme glycerol-3-phosphate dehydrogenase [NAD(+)] to synthesize sn-glycerol 3-phosphate. Second, the mitochondrial outer membrane enzyme glycerol-3-phosphate acyltransferase esterifies an acyl-group to the sn-1 position of sn-glycerol 3-phosphate to form 1-acyl-sn-glycerol 3-phosphate (lysophosphatidic acid or LPA). Third, the enzyme 1-acyl-sn-glycerol-3-phosphate acyltransferase converts LPA into phosphatidic acid (PA or 1,2-diacyl-sn-glycerol 3-phosphate) by esterifying an acyl-group to the sn-2 position of the glycerol backbone. PA is then transferred to the inner mitochondrial membrane to continue cardiolipin synthesis. Fourth, magnesium-dependent phosphatidate cytidylyltransferase catalyzes the conversion of PA into CDP-diacylglycerol. Fifth, CDP-diacylglycerol--glycerol-3-phosphate 3-phosphatidyltransferase synthesizes phosphatidylglycerophosphate (PGP). Sixth, phosphatidylglycerophosphatase and protein-tyrosine phosphatase dephosphorylates PGP to form phosphatidylglycerol (PG). Last, cardiolipin synthase catalyzes the synthesis of cardiolipin by transferring a phosphatidyl group from a second CDP-diacylglycerol to PG. It requires a divalent metal cation cofactor.

## References
PMID 15057822, PMID 22673903, PMID 15489334, PMID 15632090